Path2Models BMID000000142355: C5-Branched dibasic acid metabolism
Organism: Faecalibacterium prausnitzii SL3/3
4 reactions and 5 genes.
The model assigns no subsystems; reactions are grouped by the KEGG pathway of their KEGG reaction, so a group may be only a fragment of its pathway. Arrows are two-way because the pipeline did not curate directions.

reaction | equation | compartment | EC | gene rule | PMID
R03898 | H2O + citraconate(2-) ⇌ D-erythro-3-methylmalate(2-) | intracellular | 4.2.1.35 | FPR_06290 or FPR_06300 | -
(2R,3S)-3-methylmalate:NAD+ oxidoreductase | NADH(2-) + CO(2) + 2-oxobutanoate ⇌ D-erythro-3-methylmalate(2-) + NAD(+) | intracellular | 1.1.1.85, 1.1.1.n5 | FPR_06310 | -
(R)-2-Methylmalate hydro-lyase | H2O + citraconate(2-) ⇌ D-citramalate(2-) | intracellular | 4.2.1.35 | FPR_06290 or FPR_06300 | -
pyruvate:pyruvate acetaldehydetransferase (decarboxylating) | H(+) + 2 pyruvate ⇌ CO(2) + 2-acetyllactate | intracellular | 2.2.1.6, 4.1.3.18 | FPR_15890 or FPR_15900 | -